One subsystem of yeast (arianccbasile/FBA_OLISSIPO_Winter_School), a genome-scale metabolic model of an organism or community that the file does not name: 7 reactions and 4 genes.
The model file names no subsystems; reactions are grouped by the subsystem or pathway that their identifiers have in BiGG, VMH, KEGG or MetaCyc, so a group may be only a fragment of its pathway.

- Allantoin + H2O → Allantoate + H+ in the cytosol. Allantoinase (EC 3.5.2.5), encoded by sp_P32375_ALN_YEAST.
- H+ + NADH + 2 Nitric oxide → H2O + Nitrous oxide + NAD+ in the cytosol. NADH:flavorubredoxin oxidoreductase (EC 1.7.1.14), encoded by sp_P52923_AIF1_YEAST.
- NADH + 2 Nitric oxide + 2 O2 → H+ + NAD+ + 2 Nitrate in the cytosol. Nitric oxide dioxygenase (EC 1.14.12.17), encoded by sp_P39676_FHP_YEAST.
- NADPH + 2 Nitric oxide + 2 O2 → H+ + NADP+ + 2 Nitrate in the cytosol. Nitric oxide dioxygenase (EC 1.14.12.17), encoded by sp_P39676_FHP_YEAST.
- 3 Ubiquinol-8 [cytosol] + 2 H+ [periplasm] + Nitrite [periplasm] → 3 Ubiquinone-8 [cytosol] + 2 H2O [periplasm] + Ammonium [periplasm]. Nitrite Reductase (Ubiquinole-8, periplasm), no gene assigned.
- 2 H+ + H2O + (-)-Ureidoglycolate → CO2 + Glyoxylate + 2 Ammonium in the cytosol. Ureidoglycolate hydrolase (EC 3.5.3.19), encoded by sp_P32459_ALLA_YEAST.
- L-Glutamate + H2O + NAD+ ⇌ 2-Oxoglutarate + 2 H+ + NADH + Ammonia in the cytosol. Glutamate dehydrogenase (NAD) (EC 1.4.1.2, 1.4.1.3, 1.4.1.4), no gene assigned.

Subsystem: Nitrogen metabolism